# Cardiolipin Biosynthesis CL(16:0/22:5(4Z,7Z,10Z,13Z,16Z)/18:0/18:0) (SMP0068803, PW069816)

Organism: Mus musculus
Category: Metabolic

## Summary
Cardiolipin (CL) is an important component of the inner mitochondrial membrane where it constitutes about 20% of the total lipid composition. It is essential for the optimal function of numerous enzymes that are involved in mitochondrial energy metabolism (Wikipedia). Cardiolipin biosynthesis occurs mainly in the mitochondria, but there also exists an alternative synthesis route for CDP-diacylglycerol that takes place in the endoplasmic reticulum. This second route may supplement this pathway. All membrane-localized enzymes are coloured dark green in the image. First, dihydroxyacetone phosphate (or glycerone phosphate) from glycolysis is used by the cytosolic enzyme glycerol-3-phosphate dehydrogenase [NAD(+)] to synthesize sn-glycerol 3-phosphate. Second, the mitochondrial outer membrane enzyme glycerol-3-phosphate acyltransferase esterifies an acyl-group to the sn-1 position of sn-glycerol 3-phosphate to form 1-acyl-sn-glycerol 3-phosphate (lysophosphatidic acid or LPA). Third, the enzyme 1-acyl-sn-glycerol-3-phosphate acyltransferase converts LPA into phosphatidic acid (PA or 1,2-diacyl-sn-glycerol 3-phosphate) by esterifying an acyl-group to the sn-2 position of the glycerol backbone. PA is then transferred to the inner mitochondrial membrane to continue cardiolipin synthesis. Fourth, magnesium-dependent phosphatidate cytidylyltransferase catalyzes the conversion of PA into CDP-diacylglycerol. Fifth, CDP-diacylglycerol--glycerol-3-phosphate 3-phosphatidyltransferase synthesizes phosphatidylglycerophosphate (PGP). Sixth, phosphatidylglycerophosphatase and protein-tyrosine phosphatase dephosphorylates PGP to form phosphatidylglycerol (PG). Last, cardiolipin synthase catalyzes the synthesis of cardiolipin by transferring a phosphatidyl group from a second CDP-diacylglycerol to PG. It requires a divalent metal cation cofactor.

## Reactions
1. NADH + Dihydroxyacetone phosphate + Hydrogen Ion => NAD + Glycerol 3-phosphate; enzyme: Glycerol-3-phosphate dehydrogenase [NAD(+)], cytoplasmic (Gpd1)
2. Palmityl-CoA + Glycerol 3-phosphate => Coenzyme A + LPA(16:0/0:0); enzyme: Glycerol-3-phosphate acyltransferase 1, mitochondrial (Gpam)
3. Osbondoyl-CoA + LPA(16:0/0:0) => Coenzyme A + PA(16:0/22:5(4Z,7Z,10Z,13Z,16Z)); enzyme: 1-acyl-sn-glycerol-3-phosphate acyltransferase epsilon (Agpat5)
4. Transport: PA(16:0/22:5(4Z,7Z,10Z,13Z,16Z)) [Mitochondrial Outer Membrane] => PA(16:0/22:5(4Z,7Z,10Z,13Z,16Z)) [Mitochondrial Inner Membrane]
5. PA(16:0/22:5(4Z,7Z,10Z,13Z,16Z)) + Cytidine triphosphate => CDP-DG(16:0/22:5(4Z,7Z,10Z,13Z,16Z)) + Pyrophosphate; enzyme: Phosphatidate cytidylyltransferase 2 (Cds2); EC 2.7.7.41
6. CDP-DG(16:0/22:5(4Z,7Z,10Z,13Z,16Z)) + Glycerol 3-phosphate => Cytidine monophosphate + PGP(16:0/22:5(4Z,7Z,10Z,13Z,16Z)); enzyme: CDP-diacylglycerol--glycerol-3-phosphate 3-phosphatidyltransferase, mitochondrial (Pgs1); EC 2.7.8.5
7. Water + PGP(16:0/22:5(4Z,7Z,10Z,13Z,16Z)) => PG(16:0/22:5(4Z,7Z,10Z,13Z,16Z)) + Phosphate; enzyme: Phosphatidylglycerophosphatase and protein-tyrosine phosphatase 1 (Ptpmt1)
8. PG(16:0/22:5(4Z,7Z,10Z,13Z,16Z)) + CDP-DG(18:0/18:0) => Cytidine monophosphate + CL(16:0/22:5(4Z,7Z,10Z,13Z,16Z)/18:0/18:0); enzyme: Cardiolipin synthase (CMP-forming) (Crls1)

## Linked pathways
Glycolysis via Dihydroxyacetone phosphate

## Proteins
Glycerol-3-phosphate acyltransferase 1, mitochondrial (Gpam, Q61586); Phosphatidylglycerophosphatase and protein-tyrosine phosphatase 1 (Ptpmt1, Q66GT5); CDP-diacylglycerol--glycerol-3-phosphate 3-phosphatidyltransferase, mitochondrial (Pgs1, Q8BHF7); Phosphatidate cytidylyltransferase 2 (Cds2, Q99L43); 1-acyl-sn-glycerol-3-phosphate acyltransferase epsilon (Agpat5, Q9D1E8); Cardiolipin synthase (CMP-forming) (Crls1, Q80ZM8); Glycerol-3-phosphate dehydrogenase [NAD(+)], cytoplasmic (Gpd1, P13707)

## Metabolites
CDP-DG(16:0/22:5(4Z,7Z,10Z,13Z,16Z)); CDP-DG(18:0/18:0); CL(16:0/22:5(4Z,7Z,10Z,13Z,16Z)/18:0/18:0); Coenzyme A; Cytidine monophosphate; Cytidine triphosphate; Dihydroxyacetone phosphate; Glycerol 3-phosphate; Hydrogen Ion; LPA(16:0/0:0); NAD; NADH; Osbondoyl-CoA; PA(16:0/22:5(4Z,7Z,10Z,13Z,16Z)); PG(16:0/22:5(4Z,7Z,10Z,13Z,16Z)); PGP(16:0/22:5(4Z,7Z,10Z,13Z,16Z)); Palmityl-CoA; Phosphate; Pyrophosphate; Water